One subsystem of 1196167.3 (emmamglass/PATHGENN), a genome-scale metabolic model of Listeria monocytogenes serotype 1/2a str. 10-4754: 21 reactions and 23 genes.
The model file names no subsystems; reactions are grouped by the subsystem or pathway that their identifiers have in BiGG, VMH, KEGG or MetaCyc, so a group may be only a fragment of its pathway.
Gene identifiers with a prefix, such as ppac:PAP_00210, appear to be sequence matches in KEGG and can belong to other species.

- S-Adenosyl-L-methionine + 2-Polyprenyl-6-methoxy-1,4-benzoquinone <-> 2-Polyprenyl-3-methyl-6-methoxy-1,4-benzoquinone + S-Adenosyl-homocysteine + H+ in the cytosol. R08774 (EC 2.1.1.201), encoded by ppac:PAP_00210 or lmo:lmo1931 or rip:RIEPE_0542.
- 2dmmq7 + S-Adenosyl-L-methionine <-> mql7 + S-Adenosyl-homocysteine + H+ in the cytosol. S-Adenosyl-L-Methione:Demethylmenaquinone Methyltransferase (EC 2.1.1.163), encoded by ppac:PAP_00210 or lmo:lmo1931 or rip:RIEPE_0542.
- Demethylmenaquinol + S-Adenosyl-L-methionine <-> Menaquinol + S-Adenosyl-homocysteine + H+ in the cytosol. S-adenosyl-L-methione:demethylmenaquinol methyltransferase (EC 2.1.1.163), encoded by ppac:PAP_00210 or lmo:lmo1931 or rip:RIEPE_0542.
- 2-Octaprenyl-3-methyl-5-hydroxy-6-methoxy-1,4-benzoquinone + S-Adenosyl-L-methionine <-> Ubiquinone-8 + S-Adenosyl-homocysteine + 3 H+ in the cytosol. R05614 (EC 2.1.1.64), encoded by span:AWL63_07680.
- 2-Octaprenyl-6-hydroxyphenol + S-Adenosyl-L-methionine <-> 2-Octaprenyl-6-methoxyphenol + S-Adenosyl-homocysteine + H+ in the cytosol. S-Adenosyl-L-Methionine:3-(All-Trans-Octaprenyl)Benzene-1,2-Diol 2-O-Methyltransferase (EC 2.1.1.222), encoded by span:AWL63_07680.
- 3-Polyprenylcatechol + S-Adenosyl-L-methionine <-> 2-Polyprenyl-6-methoxyphenol + S-Adenosyl-homocysteine + H+ in the cytosol. S-Adenosyl-L-Methionine:3-Polyprenylcatechol 1-O-Methyltransferase; (EC 2.1.1.-, 2.1.1.222), encoded by span:AWL63_07680.
- 2-Polyprenyl-3-methyl-5-hydroxy-6-methoxy-1,4-benzoquinone + S-Adenosyl-L-methionine <-> S-Adenosyl-homocysteine + Q in the cytosol. R08781 (EC 2.1.1.114, 2.1.1.64), encoded by span:AWL63_07680.
- NADH + H+ + mql7 <-> NAD + Menaquinol in the cytosol. Nadh:Menaquinone Oxidoreductase (EC 1.6.5.2), encoded by lmo:lmo0437 or dgi:Desgi_2643 or lmt:LMRG_02813 or cpip:CJF12_05165.
- 2-Octaprenyl-6-methoxy-1,4-benzoquinone + S-Adenosyl-L-methionine -> 2-Octaprenyl-3-methyl-6-methoxy-1,4-benzoquinone + S-Adenosyl-homocysteine + H+ in the cytosol. rxn03397_c (EC 2.1.1.201), encoded by ppac:PAP_00210 or lmo:lmo1931 or rip:RIEPE_0542.
- L-Tyrosine + 2-Oxoglutarate <-> p-hydroxyphenylpyruvate + L-Glutamate in the cytosol. Tyrosine Transaminase (EC 2.6.1.1, 2.6.1.5, 2.6.1.57), encoded by mdv:C5Q96_00430 or pfu:PF0522 or lmn:LM5578_2126 or lmn:LM5578_2098.
- Chorismate <-> Isochorismate in the cytosol. Menf (EC 5.4.4.2, 5.4.99.6), encoded by lmn:LM5578_1823.
- Isochorismate + 2-Oxoglutarate + H+ -> 2-Succinyl-5-enolpyruvyl-6-hydroxy-3-cyclohexene-1-carboxylate + CO2 in the cytosol. Sephchc Synthase (EC 2.2.1.9), encoded by lmn:LM5578_1822.
- 2-Succinyl-5-enolpyruvyl-6-hydroxy-3-cyclohexene-1-carboxylate -> Pyruvate + SHCHC in the cytosol. 5-Enolpyruvoyl-6-Hydroxy-2-Succinylcyclohex-3-Ene-1-Carboxylate Pyruvate-Lyase [(1R,6R)-6-Hydroxy-2-Succinylcyclohexa-2,4-Diene-1-Carboxylate-Forming] (EC 4.2.99.20), encoded by lmn:LM5578_1821.
- SHCHC -> H2O + Succinylbenzoate in the cytosol. (1R,6R)-6-hydroxy-2-succinylcyclohexa-2,4-diene-1-carboxylate hydrolyase (2-succinylbenzoate-forming) (EC 4.2.1.113), encoded by lms:LMLG_1872.
- Succinylbenzoate + ATP + CoA -> Succinylbenzoyl-CoA + PPi + AMP + H+ in the cytosol. O-Succinylbenzoate:CoA ligase (AMP-forming) (EC 6.2.1.26), encoded by lmoc:LMOSLCC5850_1735.
- H+ + Succinylbenzoyl-CoA <-> H2O + 1,4-Dihydroxy-2-naphthoyl-CoA in the cytosol. Naphthoate Synthase (EC 4.1.3.36), encoded by lmo:lmo1673.
- 1,4-Dihydroxy-2-naphthoyl-CoA + H2O -> 1-4-Dihydroxy-2-naphthoate + CoA + H+ in the cytosol. 1,4-dihydroxy-2-naphthoyl-CoA hydrolase (EC 3.1.2.28), encoded by jeo:JMA_25900.
- Phytyl diphosphate + 1-4-Dihydroxy-2-naphthoate -> Demethylphylloquinone + CO2 + PPi + 2 H+ in the cytosol. rxn04673 (EC 2.5.1.-), encoded by cml:BN424_3470 or lmo:lmo1677.
- Demethylphylloquinone + S-Adenosyl-L-methionine -> Vitamin K1 + S-Adenosyl-homocysteine + H+ in the cytosol. rxn04674 (EC 2.1.1.163), encoded by ppac:PAP_00210 or lmo:lmo1931 or rip:RIEPE_0542.
- 2-Methyl-6-phytylquinol + S-Adenosyl-L-methionine -> 2,3-Dimethyl-5-phytylquinol + S-Adenosyl-homocysteine + H+ in the cytosol. R07501 (EC 2.1.1.-, 2.1.1.295), encoded by cyu:UCYN_02180.
- 4-Hydroxybenzoyl-CoA + H2O -> 4-Hydroxybenzoate + CoA + H+ in the cytosol. 4-Hydroxybenzoyl-CoA hydrolase (EC 3.1.2.23), encoded by pbb:AKN87_06390.

Subsystem: Ubiquinone and other terpenoid-quinone biosynthesis